L-ornithine biosynthesis II in an organism or community that the file does not name
Subsystem of GCA_003086375-draft (mjrimon/Sulfolobus-panGEM), a genome-scale metabolic model of an organism or community that the file does not name. It holds 3 reactions and 2 genes.

1. L-Ornithine:2-oxo-acid aminotransferase (rxn00467_c0), EC 2.6.1.13
   2-Oxoglutarate + Ornithine <-> L-Glutamate + L-Glutamate5-semialdehyde  (cytosol)
   Genes: PVU70519.1 or PVU70544.1

2. Ornithine ketoacid aminotransferase (rxn29001_c0), EC 2.6.1.13
   2-Oxoglutarate + N2-Succinyl-L-ornithine <-> L-Glutamate + N-Succinyl-L-glutamate 5-semialdehyde  (cytosol)
   Genes: PVU70519.1 or PVU70544.1

3. L-ornithine:2-oxoglutarate aminotransferase (rxn00468_c0), EC 2.6.1.13
   2-Oxoglutarate + Ornithine -> H2O + H+ + L-Glutamate + 3,4-Dihydro-2H-Pyrrole-2-carboxylate  (cytosol)
   Genes: PVU70519.1 or PVU70544.1

Genes: PVU70519.1, PVU70544.1